azospira_genomic (mishakula-group/community_sampling): L-lysine biosynthesis VI
Organism: an organism or community that the file does not name
8 reactions and 7 genes.
The model file names no subsystems; reactions are grouped by the subsystem or pathway that their identifiers have in BiGG, VMH, KEGG or MetaCyc, so a group may be only a fragment of its pathway.

1. ATP:L-aspartate 4-phosphotransferase (oryzae_ASPK_oryzae_c), EC 2.7.2.4
   ATP0 [oryzae_c] + L-Aspartate0 [oryzae_c] + 0.01 oryzae_ASPK_oryzae_c upper bound [fraction_reaction] <-> ADP0 [oryzae_c] + 4-Phospho-L-aspartate0 [oryzae_c] + 0.01 oryzae_ASPK_oryzae_c lower bound [fraction_reaction]
   Genes: oryzae_NC_016616_1_2264874_2263678

2. L-Aspartate-4-semialdehyde:NADP+ oxidoreductase (phosphorylating) (oryzae_ASAD_oryzae_c), EC 1.2.1.11
   Phosphate0 [oryzae_c] + NADP0 [oryzae_c] + L-Aspartate4-semialdehyde0 [oryzae_c] + 0.01 oryzae_ASAD_oryzae_c upper bound [fraction_reaction] <-> H+0 [oryzae_c] + NADPH0 [oryzae_c] + 4-Phospho-L-aspartate0 [oryzae_c] + 0.01 oryzae_ASAD_oryzae_c lower bound [fraction_reaction]
   Genes: oryzae_NC_016616_1_3434166_3433042

3. meso-2,6-diaminoheptanedioate carboxy-lyase (L-lysine-forming) (oryzae_DAPDC_oryzae_c), EC 4.1.1.20
   H+0 [oryzae_c] + meso-2,6-Diaminopimelate0 [oryzae_c] + 0.01 oryzae_DAPDC_oryzae_c upper bound [fraction_reaction] -> CO20 [oryzae_c] + L-Lysine0 [oryzae_c]
   Genes: oryzae_NC_016616_1_1236862_1235618

4. 2,3,4,5-Tetrahydrodipicolinate:NAD+ oxidoreductase (oryzae_rxn02928_oryzae_c0_oryzae_c), EC 1.17.1.8, 1.3.1.26
   H+0 [oryzae_c] + NADH0 [oryzae_c] + (2S,4S)-4-Hydroxy-2,3,4,5-tetrahydrodipicolinate0 [oryzae_c] + 0.01 oryzae_rxn02928_oryzae_c0_oryzae_c lower bound [fraction_reaction] -> H2O0 [oryzae_c] + NAD0 [oryzae_c] + tetrahydrodipicolinate0 [oryzae_c]
   Genes: oryzae_NC_016616_1_3283625_3282822

5. 2,3,4,5-Tetrahydrodipicolinate:NADP+ oxidoreductase (oryzae_rxn02929_oryzae_c0_oryzae_c), EC 1.17.1.8, 1.3.1.26
   H+0 [oryzae_c] + NADPH0 [oryzae_c] + (2S,4S)-4-Hydroxy-2,3,4,5-tetrahydrodipicolinate0 [oryzae_c] + 0.01 oryzae_rxn02929_oryzae_c0_oryzae_c lower bound [fraction_reaction] -> H2O0 [oryzae_c] + NADP0 [oryzae_c] + tetrahydrodipicolinate0 [oryzae_c]
   Genes: oryzae_NC_016616_1_3283625_3282822

6. L-Aspartate-4-semialdehyde hydro-lyase (adding pyruvate and cyclizing) (oryzae_rxn01644_oryzae_c0_oryzae_c), EC 4.3.3.7, 4.2.1.52
   Pyruvate0 [oryzae_c] + L-Aspartate4-semialdehyde0 [oryzae_c] + 0.01 oryzae_rxn01644_oryzae_c0_oryzae_c upper bound [fraction_reaction] -> H2O0 [oryzae_c] + H+0 [oryzae_c] + (2S,4S)-4-Hydroxy-2,3,4,5-tetrahydrodipicolinate0 [oryzae_c]
   Genes: oryzae_NC_016616_1_2085978_2086850

7. LL-2,6-Diaminoheptanedioate 2-epimerase (oryzae_DAPE_oryzae_c), EC 5.1.1.7
   LL-2,6-Diaminopimelate0 [oryzae_c] + 0.01 oryzae_DAPE_oryzae_c upper bound [fraction_reaction] <-> meso-2,6-Diaminopimelate0 [oryzae_c] + 0.01 oryzae_DAPE_oryzae_c lower bound [fraction_reaction]
   Genes: oryzae_NC_016616_1_642773_643600

8. LL-2,6-diaminoheptanedioate:2-oxoglutarate aminotransferase (oryzae_DAPNH4T_oryzae_c), EC 2.6.1.83
   2-Oxoglutarate0 [oryzae_c] + LL-2,6-Diaminopimelate0 [oryzae_c] + 0.01 oryzae_DAPNH4T_oryzae_c upper bound [fraction_reaction] -> H2O0 [oryzae_c] + H+0 [oryzae_c] + L-Glutamate0 [oryzae_c] + tetrahydrodipicolinate0 [oryzae_c]
   Genes: oryzae_NC_016616_1_3113810_3112653